SRR9220573.asm1 (Gibbons-Lab/2021_microbiome_course_data): Sulfur metabolism
Organism: an organism or community that the file does not name
5 reactions and 6 genes.
The model file names no subsystems; reactions are grouped by the subsystem or pathway that their identifiers have in BiGG, VMH, KEGG or MetaCyc, so a group may be only a fragment of its pathway.

1. Adenosine 5'-phosphosulfate reductase;, EC 1.8.4.10
   Adenosine 5'-phosphosulfate + Reduced thioredoxin => AMP + 2 H+ + Sulfite + Oxidized thioredoxin  (cytosol)
   Genes: k141_21_158 or k141_25_5 or k141_27_25

2. Adenosine 5  phosphosulfate reductase
   Adenosine 5'-phosphosulfate + Glutaredoxin (reduced) => AMP + Glutaredoxin (oxidized) + 2 H+ + Sulfite  (cytosol)
   Genes: k141_39_250

3. FMNH2 dependent monooxygenase  pentanesulfonate
   Reduced FMN + O2 + Pentanesulfonate => FMN C17H19N4O9P + H2O + H+ + Pentanal + Sulfite  (cytosol)
   Genes: k141_36_38

4. FMNH2 dependent monooxygenase
   Reduced FMN + O2 + Taurine => Aminoacetaldehyde + FMN C17H19N4O9P + H2O + H+ + Sulfite  (cytosol)
   Genes: k141_36_38

5. Aminoacetaldehyde oxidation
   Aminoacetaldehyde + H2O + NAD+ <=> Glycine + 2 H+ + NADH  (cytosol)
   Genes: k141_20_68

Genes: k141_20_68, k141_21_158, k141_25_5, k141_27_25, k141_39_250, k141_36_38